Phosphonate and phosphinate metabolism - Vibrio cholerae O49 1154-74
KEGG pathway vcx00440
Organism: Vibrio cholerae O49 1154-74 (Prokaryotes > Bacteria > other Gammaproteobacteria > Vibrio)
Genes are placed on KEGG's reference pathway by orthology. The organism may not use every step.
Class: Metabolism > Metabolism of other amino acids

Natural products containing carbon-phosphorous bonds, so-called C-P compounds, are derivatives of phosphonate and phosphinate with substitution of alkyl group for hydrogen of phosphorus-hydrogen bonds. C-P compounds have been found in many organisms, but only protists and bacteria, mostly Actinobacteria, have biosynthetic capacity. A common reaction in the biosynthetic pathway is C-P bond forming reaction from phosphoenolpyruvate (PEP) to phosphonopyruvate (PnPy) catalyzed by PEP phosphomutase. 2-Aminoethylphosphonate (AEP) is the most abundant C-P compound in the natural world. AEP derivatives include phosphonoprotein, phosphonoglycan, and phosphonolipid. Other known C-P compounds are bioactive substances used in medicine (antibiotics) and agriculture (herbicide) such as fosfomycin, FR-33289, rhizocticin, and bialaphos.

Reactions
Phosphonoacetaldehyde => Acetaldehyde. Phosphonoacetaldehyde + H2O <=> Acetaldehyde + Orthophosphate (R00747, EC 3.11.1.1). Catalysed by phosphonoacetaldehyde hydrolase: phnX (VAA049_2332).
2-Aminoethylphosphonate => Phosphonoacetaldehyde. 2-Aminoethylphosphonate + Pyruvate <=> Phosphonoacetaldehyde + L-Alanine (R04152, EC 2.6.1.37). Catalysed by 2-aminoethylphosphonate-pyruvate transaminase: phnW (VAA049_2334).
(1R)-(2-Amino-1-hydroxyethyl)phosphonate => Phosphonoacetaldehyde. (1R)-(2-Amino-1-hydroxyethyl)phosphonate <=> Phosphonoacetaldehyde + Ammonia (R13195, EC 4.3.1.33). Catalysed by (R)-1-hydroxy-2-aminoethylphosphonate ammonia-lyase: VAA049_2333.
